One subsystem of AGORA2 Staphylococcus aureus M0364, a genome-scale metabolic model of Staphylococcus aureus M0364, version 2.01: 3 reactions and 1 gene.

1. Myo-Inositol 1-Phosphatase, EC 3.1.3.25
   H2O + 1D-myo-inositol 1-phosphate(2-) → myo-inositol + phosphate  (cytosol)
   Genes: SYU_RS09100

2. Myo-Inositol 3-Phosphatase, EC 3.1.3.25
   H2O + 1D-myo-inositol 3-phosphate(2-) → myo-inositol + phosphate  (cytosol)
   Genes: SYU_RS09100

3. Myo-Inositol 4-Phosphatase, EC 3.1.3.25
   H2O + 1D-myo-inositol 4-phosphate(2-) → myo-inositol + phosphate  (cytosol)
   Genes: SYU_RS09100

Subsystem: Inositol phosphate metabolism